Path2Models BMID000000141932: Selenocompound metabolism
Organism: Rhizobium fredii (strain HH103)
10 reactions and 15 genes.
The model assigns no subsystems; reactions are grouped by the KEGG pathway of their KEGG reaction, so a group may be only a fragment of its pathway. Arrows are two-way because the pipeline did not curate directions.

1. Hydrogen selenide:NADP+ oxidoreductase, EC 1.8.1.2, 1.8.1.9
   2 H(+) + 3 H2O + 3 NADP(+) + hydrogen selenide <-> 5 H(+) + selenous acid + 3 NADPH  (intracellular)
   Genes: SFHH103_01457 or SFHH103_06636

2. L-selenocysteine selenide-lyase (L-alanine-forming), EC 4.4.1.16
   H(+) + L-alanine zwitterion + an oxidized electron acceptor + hydrogen selenide <-> AH2 + L-selenocysteine zwitterion  (intracellular)
   Genes: SFHH103_01437

3. ATP:selenate adenylyltransferase, EC 2.7.7.4
   2 H(+) + selenic acid + ATP <-> 2 H(+) + diphosphate(3-) + adenosine 5'-phosphoselenate  (intracellular)
   Genes: SFHH103_00633 or SFHH103_00634 or SFHH103_05963 or SFHH103_05964

4. Selenomethionine:tRNAMet ligase (AMP-forming), EC 6.1.1.10
   diphosphate(3-) + AMP + Sem-tRNA(Met) <-> L-selenomethionine + ATP + tRNA(Met)  (intracellular)
   Genes: SFHH103_01491

5. Selenomethionine methanethiol-lyase (deaminating), EC 4.4.1.1, 4.4.1.11
   NH4(+) + 2-oxobutanoate + methylselenol <-> L-selenomethionine + H2O  (intracellular)
   Genes: SFHH103_02084 or SFHH103_06399

6. 5-methyltetrahydropteroyltri-L-glutamate:L-selenohomocysteine Se-methyltransferase, EC 2.1.1.13, 2.1.1.14
   5 H(+) + L-selenomethionine + tetrahydropteroyltri-L-glutamate(4-) <-> 5 H(+) + selenohomocysteine + 5-methyltetrahydropteroyltri-L-glutamate(4-)  (intracellular)
   Genes: SFHH103_01761 or SFHH103_01774 or SFHH103_03080

7. Selenocystathionine L-homocysteine-lyase (deaminating), EC 4.4.1.8
   2 H(+) + NH4(+) + pyruvate + selenohomocysteine <-> 2 H(+) + L-selenocystathionine + H2O  (intracellular)
   Genes: SFHH103_01202

8. Se-methyl-L-selenocysteine methaneselenol-lyase (deaminating; pyruvate-forming), EC 4.4.1.16
   H2O + Se-methyl-L-selenocysteine zwitterion <-> NH4(+) + pyruvate + methylselenol  (intracellular)
   Genes: SFHH103_01437

9. methaneselenol:NADP+ oxidoreductase, EC 1.8.1.9
   2 H2O + 2 NADP(+) + methylselenol <-> 2 H(+) + Methylselenic acid + 2 NADPH  (intracellular)
   Genes: SFHH103_01457 or SFHH103_06636

10. selenophosphate:L-seryl-tRNASec selenium transferase, EC 2.9.1.1
   H(+) + phosphate + L-selenocysteinyl-tRNA(Sec) <-> selenophosphate + L-seryl-tRNA(Sec)  (intracellular)
   Genes: SFHH103_04192